One subsystem of SRR9274774.asm1 (Gibbons-Lab/2021_microbiome_course_data), a genome-scale metabolic model of an organism or community that the file does not name: 13 reactions and 15 genes.
The model file names no subsystems; reactions are grouped by the subsystem or pathway that their identifiers have in BiGG, VMH, KEGG or MetaCyc, so a group may be only a fragment of its pathway.

1. 4-hydroxy-L-threonine aldolase
   4-Hydroxy-L-threonine <-> Glycolaldehyde + Glycine  (cytosol)

2. Glycine hydroxymethyltransferase, reversible, EC 2.1.2.1
   L-Serine + 5,6,7,8-Tetrahydrofolate <-> Glycine + H2O + 5,10-Methylenetetrahydrofolate  (cytosol)
   Genes: k141_52_11 or k141_57_80

3. (S)-alpha-hydroxyglutarate dehydrogenase, EC 1.1.1.272, 1.1.1.399
   (S)-2-Hydroxyglutarate + NAD+ <-> 2-Oxoglutarate + H+ + NADH  (cytosol)
   Genes: k141_24_78

4. Glycerate kinase, EC 2.7.1.165, 2.7.1.31
   ATP + (R)-Glycerate -> D-Glycerate 2-phosphate + ADP + H+  (cytosol)
   Genes: k141_53_6

5. Homoserine dehydrogenase  NADH   irreversible, EC 1.1.1.3
   L-Aspartate 4-semialdehyde + H+ + NADH -> L-Homoserine + NAD+  (cytosol)
   Genes: k141_39_23

6. Phosphoglycerate dehydrogenase, EC 1.1.1.95
   3-Phospho-D-glycerate + NAD+ -> 3-Phosphohydroxypyruvate + H+ + NADH  (cytosol)
   Genes: k141_24_78 or k141_35_55 or k141_57_16

7. Phosphoserine transaminase, EC 2.6.1.52
   3-Phosphohydroxypyruvate + L-Glutamate -> 2-Oxoglutarate + O-Phospho-L-serine  (cytosol)
   Genes: k141_35_132

8. Phosphoserine phosphatase (L-serine), EC 3.1.3.3
   H2O + O-Phospho-L-serine -> Phosphate + L-Serine  (cytosol)
   Genes: k141_35_290 or k141_52_34 or (k141_35_290 and k141_45_76)

9. L-serine deaminase, EC 4.3.1.15, 4.3.1.17, 4.3.1.19
   L-Serine -> Ammonium + Pyruvate  (cytosol)
   Genes: k141_13_5 or k141_49_47

10. Phospho-L-serine phosphatase (periplasmic), EC 3.1.3.3
   H2O + O-Phospho-L-serine -> Phosphate + L-Serine  (periplasm)
   Genes: k141_50_30

11. D-serine deaminase, EC 4.3.1.18
   D-Serine -> Ammonium + Pyruvate  (cytosol)
   Genes: k141_13_5

12. S-2-hydroxyglutarate oxidase
   (S)-2-Hydroxyglutarate + O2 -> 2-Oxoglutarate + Hydrogen peroxide  (cytosol)

13. L-threonine dehydrogenase, EC 1.1.1.103
   NAD+ + L-Threonine -> L-2-Amino-3-oxobutanoate + H+ + NADH  (cytosol)
   Genes: k141_35_142

Genes: k141_24_78, k141_52_11, k141_57_80, k141_53_6, k141_39_23, k141_35_55, k141_57_16, k141_35_132, k141_35_290, k141_52_34, k141_45_76, k141_50_30, k141_13_5, k141_49_47, k141_35_142

Subsystem: Glycine and Serine Metabolism